# Degradation of aromatic compounds - Marivita sp. tig00000067
KEGG pathway matg01220
Organism: Marivita sp. tig00000067 (Prokaryotes > Bacteria > Alphaproteobacteria > Marivita)
The steps and any description are KEGG's general ones. This genome's genes are matched to them by orthology.
Class: Pathway map

Catechol ortho-cleavage, catechol => 3-oxoadipate (module M00568, partly present)
Step 1: Catechol => cis,cis-Muconate. Reaction R00817. No gene is listed for this step.
Step 2: cis,cis-Muconate <=> (S)-5-Oxo-2,5-dihydrofuran-2-acetate (R06989, EC 5.5.1.1). Catalysed by muconate cycloisomerase: ACMVPR_15360.
Step 3: (S)-5-Oxo-2,5-dihydrofuran-2-acetate => 2-Oxo-2,3-dihydrofuran-5-acetate. Reaction R06990. No gene is listed for this step.
Step 4: 2-Oxo-2,3-dihydrofuran-5-acetate => 3-Oxoadipate. 2-Oxo-2,3-dihydrofuran-5-acetate + H2O <=> 3-Oxoadipate (R02991, EC 3.1.1.24). Catalysed by 3-oxoadipate enol-lactonase: ACMVPR_08750, ACMVPR_09765, pcaD (ACMVPR_10280), pcaD (ACMVPR_12260).

Further reactions
- Catechol => 2-Hydroxymuconate semialdehyde. Catechol + Oxygen <=> 2-Hydroxymuconate semialdehyde (R00816, EC 1.13.11.2). Catalysed by catechol 2,3-dioxygenase: ACMVPR_12700, ACMVPR_14535, ACMVPR_15065.
- 2-Hydroxy-2,4-pentadienoate => 4-Hydroxy-2-oxopentanoate. 2-Hydroxy-2,4-pentadienoate + H2O <=> 4-Hydroxy-2-oxopentanoate (R02601, EC 4.2.1.80). Catalysed by 2-oxopent-4-enoate/cis-2-oxohex-4-enoate hydratase: ACMVPR_11760.
- 4-Methylcatechol => 2-Hydroxy-5-methyl-cis,cis-muconic semialdehyde. 4-Methylcatechol + Oxygen <=> 2-Hydroxy-5-methyl-cis,cis-muconic semialdehyde (R05295, EC 1.13.11.2). Catalysed by catechol 2,3-dioxygenase: ACMVPR_12700, ACMVPR_14535, ACMVPR_15065.
- 2-Hydroxy-cis-hex-2,4-dienoate => 4-Hydroxy-2-oxohexanoic acid. 2-Hydroxy-cis-hex-2,4-dienoate + H2O <=> 4-Hydroxy-2-oxohexanoic acid (R05864, EC 4.2.1.132). Catalysed by 2-oxopent-4-enoate/cis-2-oxohex-4-enoate hydratase: ACMVPR_11760.
- trans-Cinnamate => cis-3-(3-Carboxyethenyl)-3,5-cyclohexadiene-1,2-diol. trans-Cinnamate + Oxygen + NADH + H+ <=> cis-3-(3-Carboxyethenyl)-3,5-cyclohexadiene-1,2-diol + NAD+ (R06783, EC 1.14.12.19). Catalysed by 3-phenylpropionate/trans-cinnamate dioxygenase ferredoxin reductase component: ACMVPR_18985; 3-phenylpropionate/trans-cinnamate dioxygenase ferredoxin component: ACMVPR_10195.
- trans-3-Hydroxycinnamate => trans-2,3-Dihydroxycinnamate. trans-3-Hydroxycinnamate + Oxygen + NADH + H+ <=> trans-2,3-Dihydroxycinnamate + H2O + NAD+ (R06787, EC 1.14.13.127). Catalysed by 3-(3-hydroxy-phenyl)propionate hydroxylase: ACMVPR_09920, ACMVPR_15590.
- 3-Methyl-cis,cis-hexadienedioate <=> 3-Methylmuconolactone (R09229, EC 5.5.1.1). Catalysed by muconate cycloisomerase: ACMVPR_15360.
- 3,4-Dihydroxybenzoate => 3-Carboxy-cis,cis-muconate. 3,4-Dihydroxybenzoate + Oxygen <=> 3-Carboxy-cis,cis-muconate (R01631, EC 1.13.11.3). Catalysed by protocatechuate 3,4-dioxygenase, alpha subunit: pcaG (ACMVPR_10265); protocatechuate 3,4-dioxygenase, beta subunit: ACMVPR_09790, pcaH (ACMVPR_10270).
- 3-Carboxy-cis,cis-muconate => 2-Carboxy-2,5-dihydro-5-oxofuran-2-acetate. 2-Carboxy-2,5-dihydro-5-oxofuran-2-acetate <=> 3-Carboxy-cis,cis-muconate (R03307, EC 5.5.1.2). Catalysed by 3-carboxy-cis,cis-muconate cycloisomerase: ACMVPR_10260.
- 2-Carboxy-2,5-dihydro-5-oxofuran-2-acetate => 2-Oxo-2,3-dihydrofuran-5-acetate. 2-Carboxy-2,5-dihydro-5-oxofuran-2-acetate <=> 2-Oxo-2,3-dihydrofuran-5-acetate + CO2 (R03470, EC 4.1.1.44). Catalysed by 4-carboxymuconolactone decarboxylase: ACMVPR_04315, ACMVPR_09780, ACMVPR_10005, pcaC (ACMVPR_10275).
- 4-Hydroxybenzoate => 3,4-Dihydroxybenzoate. 4-Hydroxybenzoate + Oxygen + NADPH + H+ <=> 3,4-Dihydroxybenzoate + NADP+ + H2O (R01298, EC 1.14.13.2). Catalysed by p-hydroxybenzoate 3-monooxygenase: pobA (ACMVPR_10290).
- 4-Hydroxybenzoate => 4-Hydroxybenzoyl-CoA. ATP + 4-Hydroxybenzoate + CoA <=> AMP + Diphosphate + 4-Hydroxybenzoyl-CoA (R01300, EC 6.2.1.27). Catalysed by 4-hydroxybenzoate-CoA ligase: ACMVPR_08995.
- 2,3-Dihydroxytoluene => 2-Hydroxy-6-keto-2,4-heptadienoate. 2,3-Dihydroxytoluene + Oxygen <=> 2-Hydroxy-6-keto-2,4-heptadienoate (R04089, EC 1.13.11.2). Catalysed by catechol 2,3-dioxygenase: ACMVPR_12700, ACMVPR_14535, ACMVPR_15065.
- 3-Vinylcatechol => 2-Hydroxy-6-oxoocta-2,4,7-trienoate. 3-Vinylcatechol + Oxygen <=> 2-Hydroxy-6-oxoocta-2,4,7-trienoate (R05404, EC 1.13.11.2). Catalysed by catechol 2,3-dioxygenase: ACMVPR_12700, ACMVPR_14535, ACMVPR_15065.
- 3-(3-Hydroxyphenyl)propanoic acid => 3-(2,3-Dihydroxyphenyl)propanoate. 3-(3-Hydroxyphenyl)propanoic acid + Oxygen + NADH + H+ <=> 3-(2,3-Dihydroxyphenyl)propanoate + H2O + NAD+ (R06786, EC 1.14.13.127). Catalysed by 3-(3-hydroxy-phenyl)propionate hydroxylase: ACMVPR_09920, ACMVPR_15590.
- Phenylpropanoate => cis-3-(Carboxy-ethyl)-3,5-cyclo-hexadiene-1,2-diol. Phenylpropanoate + Oxygen + NADH + H+ <=> cis-3-(Carboxy-ethyl)-3,5-cyclo-hexadiene-1,2-diol + NAD+ (R06782, EC 1.14.12.19). Catalysed by 3-phenylpropionate/trans-cinnamate dioxygenase ferredoxin reductase component: ACMVPR_18985; 3-phenylpropionate/trans-cinnamate dioxygenase ferredoxin component: ACMVPR_10195.
- 1-Hydroxymethylnaphthalene => 1-Naphthaldehyde. 1-Hydroxymethylnaphthalene + NAD+ <=> 1-Naphthaldehyde + NADH + H+ (R06917, EC 1.1.1.1). Catalysed by S-(hydroxymethyl)glutathione dehydrogenase / alcohol dehydrogenase: ACMVPR_12270, ACMVPR_19655.
- (2-Naphthyl)methanol => 2-Naphthaldehyde. (2-Naphthyl)methanol + NAD+ <=> 2-Naphthaldehyde + NADH + H+ (R06927, EC 1.1.1.1). Catalysed by S-(hydroxymethyl)glutathione dehydrogenase / alcohol dehydrogenase: ACMVPR_12270, ACMVPR_19655.
